Chloroalkane and chloroalkene degradation in Lactobacillus acidophilus DSM 20079 = JCM 1132 = NBRC 13951 = CIP 76.13
Subsystem of Lactobacillus acidophilus CIP 76.13 (Tjmoutinho/Lactobacillus), a genome-scale metabolic model of Lactobacillus acidophilus DSM 20079 = JCM 1132 = NBRC 13951 = CIP 76.13. It holds 3 reactions and 3 genes.
The model file names no subsystems; reactions are grouped by the subsystem or pathway that their identifiers have in BiGG, VMH, KEGG or MetaCyc, so a group may be only a fragment of its pathway.

1. trans-3-Chloro-2-propene-1-ol:NAD+ oxidoreductase (rxn14054_c), EC 1.1.1.1
   NAD + trans-3-Chloro-2-propene-1-ol <=> NADH + H+ + 3-Chloroallyl aldehyde  (cytosol)
   Genes: 1226675_._3_._peg_._1389 or 1226675_._3_._peg_._753

2. cis-3-Chloro-2-propene-1-ol:NAD+ oxidoreductase (rxn14089_c), EC 1.1.1.1
   NAD + cis-3-Chloro-2-propene-1-ol <=> NADH + H+ + cis-3-Chloroallyl aldehyde  (cytosol)
   Genes: 1226675_._3_._peg_._1389 or 1226675_._3_._peg_._753

3. dichloromethane chloride-lyase (adding H2O; chloride-hydrolysing; formaldehyde-forming) (rxn00428_c), EC 4.5.1.3
   H2O + Dichloromethane <=> Formaldehyde + 2 H+ + 2 Cl-  (cytosol)
   Genes: 1226675_._3_._peg_._930